# De Novo Triacylglycerol Biosynthesis TG(i-21:0/13:0/i-12:0) (SMP0111304, PW112347)

Organism: Bos taurus
Category: Metabolic

## Steps
1. NADH + Dihydroxyacetone phosphate + Hydrogen Ion => NAD + Glycerol 3-phosphate; catalysed by Glycerol-3-phosphate dehydrogenase [NAD(+)], cytoplasmic (GPD1)
2. Isoheneicosanoyl-CoA + Glycerol 3-phosphate => Coenzyme A + LPA(i-21:0/0:0); catalysed by Dihydroxyacetone phosphate acyltransferase (GNPAT)
3. Transport: LPA(i-21:0/0:0) [Mitochondrial Outer Membrane] => LPA(i-21:0/0:0) [Endoplasmic Reticulum Membrane]
4. LPA(i-21:0/0:0) + Tridecanoyl-CoA => Coenzyme A + PA(i-21:0/13:0); catalysed by 1-acyl-sn-glycerol-3-phosphate acyltransferase alpha (AGPAT1)
5. Water + PA(i-21:0/13:0) => DG(i-21:0/13:0/0:0) + Phosphate; catalysed by Lipin 1 (LPIN1)
6. DG(i-21:0/13:0/0:0) + Isododecanoyl-CoA => Coenzyme A + TG(i-21:0/13:0/i-12:0); catalysed by Diacylglycerol O-acyltransferase 1 (DGAT1)

## Linked pathways
Glycolysis via Dihydroxyacetone phosphate

## Proteins
Glycerol-3-phosphate dehydrogenase [NAD(+)], cytoplasmic (GPD1, Q5EA88); Dihydroxyacetone phosphate acyltransferase (GNPAT, A4IF87); Lipin 1 (LPIN1, E1BPE8); Diacylglycerol O-acyltransferase 1 (DGAT1, Q8MK44); 1-acyl-sn-glycerol-3-phosphate acyltransferase alpha (AGPAT1, Q95JH2)

## Metabolites
Coenzyme A; DG(i-21:0/13:0/0:0); Dihydroxyacetone phosphate; Glycerol 3-phosphate; Hydrogen Ion; Isododecanoyl-CoA; Isoheneicosanoyl-CoA; LPA(i-21:0/0:0); NAD; NADH; PA(i-21:0/13:0); Phosphate; TG(i-21:0/13:0/i-12:0); Tridecanoyl-CoA; Water

## Summary
A triglyceride (TG, triacylglycerol, TAG, or triacylglyceride) is an ester derived from glycerol and three fatty acids. Triglycerides are the main constituents of body fat in humans and other animals, as well as vegetable fat. They are also present in the blood to enable the bidirectional transference of adipose fat and blood glucose from the liver, and are a major component of human skin oils (Wikipedia). De novo biosynthesis of triglycerides is also known as the phosphatidic acid pathway, and it is mainly associated with the liver and adipose tissue. All membrane-localized enzymes are coloured dark green in the image. First, dihydroxyacetone phosphate (or glycerone phosphate) from glycolysis is used by the cytosolic enzyme glycerol-3-phosphate dehydrogenase [NAD(+)] to synthesize sn-glycerol 3-phosphate. Second, the mitochondrial outer membrane enzyme glycerol-3-phosphate acyltransferase esterifies an acyl-group to the sn-1 position of sn-glycerol 3-phosphate to form 1-acyl-sn-glycerol 3-phosphate (lysophosphatidic acid or LPA). The next three steps are localized to the endoplasmic reticulum membrane. The enzyme 1-acyl-sn-glycerol-3-phosphate acyltransferase converts LPA into phosphatidic acid (1,2-diacyl-sn-glycerol 3-phosphate) by esterifying an acyl-group to the sn-2 position of the glycerol backbone. Next, magnesium-dependent phosphatidate phosphatase catalyzes the conversion of phosphatidic acid into diacylglycerol. Last, the enzyme diacylglycerol O-acyltransferase synthesizes triacylglycerol from diacylglycerol and a fatty acyl-CoA.